Diacylglycerol O-acyltransferase 1 (gene DGAT1, UniProt O75907, HMDBP00243, locus 8q24.3); also called ACAT-related gene product 1, Diglyceride acyltransferase, Acyl-CoA retinol O-fatty-acyltransferase, ARAT, Retinol O-fatty-acyltransferase (part 43 of 114)

Organism: Homo sapiens

Pathways
De Novo Triacylglycerol Biosynthesis TG(20:3(5Z,8Z,11Z)/20:2(11Z,14Z)/18:3(9Z,12Z,15Z)) (SMP34886); De Novo Triacylglycerol Biosynthesis TG(20:3(5Z,8Z,11Z)/20:2(11Z,14Z)/18:4(6Z,9Z,12Z,15Z)) (SMP34887); De Novo Triacylglycerol Biosynthesis TG(20:3(5Z,8Z,11Z)/20:2(11Z,14Z)/20:2(11Z,14Z)) (SMP34888); De Novo Triacylglycerol Biosynthesis TG(20:3(5Z,8Z,11Z)/20:2(11Z,14Z)/20:3(5Z,8Z,11Z)) (SMP34889); De Novo Triacylglycerol Biosynthesis TG(20:3(5Z,8Z,11Z)/20:2(11Z,14Z)/20:3(8Z,11Z,14Z)) (SMP34890); De Novo Triacylglycerol Biosynthesis TG(20:3(5Z,8Z,11Z)/20:2(11Z,14Z)/20:4(5Z,8Z,11Z,14Z)) (SMP34891); De Novo Triacylglycerol Biosynthesis TG(20:3(5Z,8Z,11Z)/20:2(11Z,14Z)/20:4(8Z,11Z,14Z,17Z)) (SMP34892); De Novo Triacylglycerol Biosynthesis TG(20:3(5Z,8Z,11Z)/20:2(11Z,14Z)/20:5(5Z,8Z,11Z,14Z,17Z)) (SMP34893); De Novo Triacylglycerol Biosynthesis TG(20:3(5Z,8Z,11Z)/20:2(11Z,14Z)/22:1(13Z)) (SMP34894); De Novo Triacylglycerol Biosynthesis TG(20:3(5Z,8Z,11Z)/20:2(11Z,14Z)/22:2(13Z,16Z)) (SMP34895); De Novo Triacylglycerol Biosynthesis TG(20:3(5Z,8Z,11Z)/20:2(11Z,14Z)/22:4(7Z,10Z,13Z,16Z)) (SMP34896); De Novo Triacylglycerol Biosynthesis TG(20:3(5Z,8Z,11Z)/20:2(11Z,14Z)/22:5(4Z,7Z,10Z,13Z,16Z)) (SMP34897); De Novo Triacylglycerol Biosynthesis TG(20:3(5Z,8Z,11Z)/20:2(11Z,14Z)/22:5(7Z,10Z,13Z,16Z,19Z)) (SMP34898); De Novo Triacylglycerol Biosynthesis TG(20:3(5Z,8Z,11Z)/20:2(11Z,14Z)/22:6(4Z,7Z,10Z,13Z,16Z,19Z)) (SMP34899); De Novo Triacylglycerol Biosynthesis TG(20:3(5Z,8Z,11Z)/20:2(11Z,14Z)/24:1(15Z)) (SMP34900); De Novo Triacylglycerol Biosynthesis TG(20:3(5Z,8Z,11Z)/20:3(5Z,8Z,11Z)/18:2(9Z,12Z)) (SMP23177); De Novo Triacylglycerol Biosynthesis TG(20:3(5Z,8Z,11Z)/20:3(5Z,8Z,11Z)/18:3(6Z,9Z,12Z)) (SMP23178); De Novo Triacylglycerol Biosynthesis TG(20:3(5Z,8Z,11Z)/20:3(5Z,8Z,11Z)/18:3(9Z,12Z,15Z)) (SMP23183); De Novo Triacylglycerol Biosynthesis TG(20:3(5Z,8Z,11Z)/20:3(5Z,8Z,11Z)/18:4(6Z,9Z,12Z,15Z)) (SMP23184); De Novo Triacylglycerol Biosynthesis TG(20:3(5Z,8Z,11Z)/20:3(5Z,8Z,11Z)/20:2(11Z,14Z)) (SMP34901); De Novo Triacylglycerol Biosynthesis TG(20:3(5Z,8Z,11Z)/20:3(5Z,8Z,11Z)/20:3(5Z,8Z,11Z)) (SMP23174); De Novo Triacylglycerol Biosynthesis TG(20:3(5Z,8Z,11Z)/20:3(5Z,8Z,11Z)/20:3(8Z,11Z,14Z)) (SMP34902); De Novo Triacylglycerol Biosynthesis TG(20:3(5Z,8Z,11Z)/20:3(5Z,8Z,11Z)/20:4(5Z,8Z,11Z,14Z)) (SMP23179); De Novo Triacylglycerol Biosynthesis TG(20:3(5Z,8Z,11Z)/20:3(5Z,8Z,11Z)/20:4(8Z,11Z,14Z,17Z)) (SMP23185); De Novo Triacylglycerol Biosynthesis TG(20:3(5Z,8Z,11Z)/20:3(5Z,8Z,11Z)/20:5(5Z,8Z,11Z,14Z,17Z)) (SMP23186); De Novo Triacylglycerol Biosynthesis TG(20:3(5Z,8Z,11Z)/20:3(5Z,8Z,11Z)/22:1(13Z)) (SMP23175); De Novo Triacylglycerol Biosynthesis TG(20:3(5Z,8Z,11Z)/20:3(5Z,8Z,11Z)/22:2(13Z,16Z)) (SMP23180); De Novo Triacylglycerol Biosynthesis TG(20:3(5Z,8Z,11Z)/20:3(5Z,8Z,11Z)/22:4(7Z,10Z,13Z,16Z)) (SMP23181); De Novo Triacylglycerol Biosynthesis TG(20:3(5Z,8Z,11Z)/20:3(5Z,8Z,11Z)/22:5(4Z,7Z,10Z,13Z,16Z)) (SMP23182); De Novo Triacylglycerol Biosynthesis TG(20:3(5Z,8Z,11Z)/20:3(5Z,8Z,11Z)/22:5(7Z,10Z,13Z,16Z,19Z)) (SMP23187); De Novo Triacylglycerol Biosynthesis TG(20:3(5Z,8Z,11Z)/20:3(5Z,8Z,11Z)/22:6(4Z,7Z,10Z,13Z,16Z,19Z)) (SMP23188); De Novo Triacylglycerol Biosynthesis TG(20:3(5Z,8Z,11Z)/20:3(5Z,8Z,11Z)/24:1(15Z)) (SMP23176); De Novo Triacylglycerol Biosynthesis TG(20:3(5Z,8Z,11Z)/20:3(8Z,11Z,14Z)/18:2(9Z,12Z)) (SMP34903); De Novo Triacylglycerol Biosynthesis TG(20:3(5Z,8Z,11Z)/20:3(8Z,11Z,14Z)/18:3(6Z,9Z,12Z)) (SMP34904); De Novo Triacylglycerol Biosynthesis TG(20:3(5Z,8Z,11Z)/20:3(8Z,11Z,14Z)/18:3(9Z,12Z,15Z)) (SMP34905); De Novo Triacylglycerol Biosynthesis TG(20:3(5Z,8Z,11Z)/20:3(8Z,11Z,14Z)/18:4(6Z,9Z,12Z,15Z)) (SMP34906); De Novo Triacylglycerol Biosynthesis TG(20:3(5Z,8Z,11Z)/20:3(8Z,11Z,14Z)/20:2(11Z,14Z)) (SMP34907); De Novo Triacylglycerol Biosynthesis TG(20:3(5Z,8Z,11Z)/20:3(8Z,11Z,14Z)/20:3(5Z,8Z,11Z)) (SMP34908); De Novo Triacylglycerol Biosynthesis TG(20:3(5Z,8Z,11Z)/20:3(8Z,11Z,14Z)/20:3(8Z,11Z,14Z)) (SMP34909); De Novo Triacylglycerol Biosynthesis TG(20:3(5Z,8Z,11Z)/20:3(8Z,11Z,14Z)/20:4(5Z,8Z,11Z,14Z)) (SMP34910); De Novo Triacylglycerol Biosynthesis TG(20:3(5Z,8Z,11Z)/20:3(8Z,11Z,14Z)/20:4(8Z,11Z,14Z,17Z)) (SMP34911); De Novo Triacylglycerol Biosynthesis TG(20:3(5Z,8Z,11Z)/20:3(8Z,11Z,14Z)/20:5(5Z,8Z,11Z,14Z,17Z)) (SMP34912); De Novo Triacylglycerol Biosynthesis TG(20:3(5Z,8Z,11Z)/20:3(8Z,11Z,14Z)/22:1(13Z)) (SMP34913); De Novo Triacylglycerol Biosynthesis TG(20:3(5Z,8Z,11Z)/20:3(8Z,11Z,14Z)/22:2(13Z,16Z)) (SMP34914); De Novo Triacylglycerol Biosynthesis TG(20:3(5Z,8Z,11Z)/20:3(8Z,11Z,14Z)/22:4(7Z,10Z,13Z,16Z)) (SMP34915); De Novo Triacylglycerol Biosynthesis TG(20:3(5Z,8Z,11Z)/20:3(8Z,11Z,14Z)/22:5(4Z,7Z,10Z,13Z,16Z)) (SMP34916); De Novo Triacylglycerol Biosynthesis TG(20:3(5Z,8Z,11Z)/20:3(8Z,11Z,14Z)/22:5(7Z,10Z,13Z,16Z,19Z)) (SMP34917); De Novo Triacylglycerol Biosynthesis TG(20:3(5Z,8Z,11Z)/20:3(8Z,11Z,14Z)/22:6(4Z,7Z,10Z,13Z,16Z,19Z)) (SMP34918); De Novo Triacylglycerol Biosynthesis TG(20:3(5Z,8Z,11Z)/20:3(8Z,11Z,14Z)/24:1(15Z)) (SMP34919); De Novo Triacylglycerol Biosynthesis TG(20:3(5Z,8Z,11Z)/20:4(5Z,8Z,11Z,14Z)/18:2(9Z,12Z)) (SMP23252); De Novo Triacylglycerol Biosynthesis TG(20:3(5Z,8Z,11Z)/20:4(5Z,8Z,11Z,14Z)/18:3(6Z,9Z,12Z)) (SMP23253); De Novo Triacylglycerol Biosynthesis TG(20:3(5Z,8Z,11Z)/20:4(5Z,8Z,11Z,14Z)/18:3(9Z,12Z,15Z)) (SMP23258); De Novo Triacylglycerol Biosynthesis TG(20:3(5Z,8Z,11Z)/20:4(5Z,8Z,11Z,14Z)/18:4(6Z,9Z,12Z,15Z)) (SMP23259); De Novo Triacylglycerol Biosynthesis TG(20:3(5Z,8Z,11Z)/20:4(5Z,8Z,11Z,14Z)/20:2(11Z,14Z)) (SMP34920); De Novo Triacylglycerol Biosynthesis TG(20:3(5Z,8Z,11Z)/20:4(5Z,8Z,11Z,14Z)/20:3(5Z,8Z,11Z)) (SMP23249); De Novo Triacylglycerol Biosynthesis TG(20:3(5Z,8Z,11Z)/20:4(5Z,8Z,11Z,14Z)/20:3(8Z,11Z,14Z)) (SMP34921); De Novo Triacylglycerol Biosynthesis TG(20:3(5Z,8Z,11Z)/20:4(5Z,8Z,11Z,14Z)/20:4(5Z,8Z,11Z,14Z)) (SMP23254); De Novo Triacylglycerol Biosynthesis TG(20:3(5Z,8Z,11Z)/20:4(5Z,8Z,11Z,14Z)/20:4(8Z,11Z,14Z,17Z)) (SMP23260); De Novo Triacylglycerol Biosynthesis TG(20:3(5Z,8Z,11Z)/20:4(5Z,8Z,11Z,14Z)/20:5(5Z,8Z,11Z,14Z,17Z)) (SMP23261); De Novo Triacylglycerol Biosynthesis TG(20:3(5Z,8Z,11Z)/20:4(5Z,8Z,11Z,14Z)/22:1(13Z)) (SMP23250); De Novo Triacylglycerol Biosynthesis TG(20:3(5Z,8Z,11Z)/20:4(5Z,8Z,11Z,14Z)/22:2(13Z,16Z)) (SMP23255); De Novo Triacylglycerol Biosynthesis TG(20:3(5Z,8Z,11Z)/20:4(5Z,8Z,11Z,14Z)/22:4(7Z,10Z,13Z,16Z)) (SMP23256); De Novo Triacylglycerol Biosynthesis TG(20:3(5Z,8Z,11Z)/20:4(5Z,8Z,11Z,14Z)/22:5(4Z,7Z,10Z,13Z,16Z)) (SMP23257); De Novo Triacylglycerol Biosynthesis TG(20:3(5Z,8Z,11Z)/20:4(5Z,8Z,11Z,14Z)/22:5(7Z,10Z,13Z,16Z,19Z)) (SMP23262); De Novo Triacylglycerol Biosynthesis TG(20:3(5Z,8Z,11Z)/20:4(5Z,8Z,11Z,14Z)/22:6(4Z,7Z,10Z,13Z,16Z,19Z)) (SMP23263); De Novo Triacylglycerol Biosynthesis TG(20:3(5Z,8Z,11Z)/20:4(5Z,8Z,11Z,14Z)/24:1(15Z)) (SMP23251); De Novo Triacylglycerol Biosynthesis TG(20:3(5Z,8Z,11Z)/20:4(8Z,11Z,14Z,17Z)/18:2(9Z,12Z)) (SMP23342); De Novo Triacylglycerol Biosynthesis TG(20:3(5Z,8Z,11Z)/20:4(8Z,11Z,14Z,17Z)/18:3(6Z,9Z,12Z)) (SMP23343); De Novo Triacylglycerol Biosynthesis TG(20:3(5Z,8Z,11Z)/20:4(8Z,11Z,14Z,17Z)/18:3(9Z,12Z,15Z)) (SMP23348); De Novo Triacylglycerol Biosynthesis TG(20:3(5Z,8Z,11Z)/20:4(8Z,11Z,14Z,17Z)/18:4(6Z,9Z,12Z,15Z)) (SMP23349); De Novo Triacylglycerol Biosynthesis TG(20:3(5Z,8Z,11Z)/20:4(8Z,11Z,14Z,17Z)/20:2(11Z,14Z)) (SMP34922); De Novo Triacylglycerol Biosynthesis TG(20:3(5Z,8Z,11Z)/20:4(8Z,11Z,14Z,17Z)/20:3(5Z,8Z,11Z)) (SMP23339); De Novo Triacylglycerol Biosynthesis TG(20:3(5Z,8Z,11Z)/20:4(8Z,11Z,14Z,17Z)/20:3(8Z,11Z,14Z)) (SMP34923); De Novo Triacylglycerol Biosynthesis TG(20:3(5Z,8Z,11Z)/20:4(8Z,11Z,14Z,17Z)/20:4(5Z,8Z,11Z,14Z)) (SMP23344); De Novo Triacylglycerol Biosynthesis TG(20:3(5Z,8Z,11Z)/20:4(8Z,11Z,14Z,17Z)/20:4(8Z,11Z,14Z,17Z)) (SMP23350); De Novo Triacylglycerol Biosynthesis TG(20:3(5Z,8Z,11Z)/20:4(8Z,11Z,14Z,17Z)/20:5(5Z,8Z,11Z,14Z,17Z)) (SMP23351); De Novo Triacylglycerol Biosynthesis TG(20:3(5Z,8Z,11Z)/20:4(8Z,11Z,14Z,17Z)/22:1(13Z)) (SMP23340); De Novo Triacylglycerol Biosynthesis TG(20:3(5Z,8Z,11Z)/20:4(8Z,11Z,14Z,17Z)/22:2(13Z,16Z)) (SMP23345); De Novo Triacylglycerol Biosynthesis TG(20:3(5Z,8Z,11Z)/20:4(8Z,11Z,14Z,17Z)/22:4(7Z,10Z,13Z,16Z)) (SMP23346); De Novo Triacylglycerol Biosynthesis TG(20:3(5Z,8Z,11Z)/20:4(8Z,11Z,14Z,17Z)/22:5(4Z,7Z,10Z,13Z,16Z)) (SMP23347); De Novo Triacylglycerol Biosynthesis TG(20:3(5Z,8Z,11Z)/20:4(8Z,11Z,14Z,17Z)/22:5(7Z,10Z,13Z,16Z,19Z)) (SMP23352); De Novo Triacylglycerol Biosynthesis TG(20:3(5Z,8Z,11Z)/20:4(8Z,11Z,14Z,17Z)/22:6(4Z,7Z,10Z,13Z,16Z,19Z)) (SMP23353); De Novo Triacylglycerol Biosynthesis TG(20:3(5Z,8Z,11Z)/20:4(8Z,11Z,14Z,17Z)/24:1(15Z)) (SMP23341); De Novo Triacylglycerol Biosynthesis TG(20:3(5Z,8Z,11Z)/20:5(5Z,8Z,11Z,14Z,17Z)/18:2(9Z,12Z)) (SMP23357); De Novo Triacylglycerol Biosynthesis TG(20:3(5Z,8Z,11Z)/20:5(5Z,8Z,11Z,14Z,17Z)/18:3(6Z,9Z,12Z)) (SMP23358); De Novo Triacylglycerol Biosynthesis TG(20:3(5Z,8Z,11Z)/20:5(5Z,8Z,11Z,14Z,17Z)/18:3(9Z,12Z,15Z)) (SMP23363); De Novo Triacylglycerol Biosynthesis TG(20:3(5Z,8Z,11Z)/20:5(5Z,8Z,11Z,14Z,17Z)/18:4(6Z,9Z,12Z,15Z)) (SMP23364); De Novo Triacylglycerol Biosynthesis TG(20:3(5Z,8Z,11Z)/20:5(5Z,8Z,11Z,14Z,17Z)/20:2(11Z,14Z)) (SMP34924); De Novo Triacylglycerol Biosynthesis TG(20:3(5Z,8Z,11Z)/20:5(5Z,8Z,11Z,14Z,17Z)/20:3(5Z,8Z,11Z)) (SMP23354); De Novo Triacylglycerol Biosynthesis TG(20:3(5Z,8Z,11Z)/20:5(5Z,8Z,11Z,14Z,17Z)/20:3(8Z,11Z,14Z)) (SMP34925); De Novo Triacylglycerol Biosynthesis TG(20:3(5Z,8Z,11Z)/20:5(5Z,8Z,11Z,14Z,17Z)/20:4(5Z,8Z,11Z,14Z)) (SMP23359); De Novo Triacylglycerol Biosynthesis TG(20:3(5Z,8Z,11Z)/20:5(5Z,8Z,11Z,14Z,17Z)/20:4(8Z,11Z,14Z,17Z)) (SMP23365); De Novo Triacylglycerol Biosynthesis TG(20:3(5Z,8Z,11Z)/20:5(5Z,8Z,11Z,14Z,17Z)/20:5(5Z,8Z,11Z,14Z,17Z)) (SMP23366); De Novo Triacylglycerol Biosynthesis TG(20:3(5Z,8Z,11Z)/20:5(5Z,8Z,11Z,14Z,17Z)/22:1(13Z)) (SMP23355); De Novo Triacylglycerol Biosynthesis TG(20:3(5Z,8Z,11Z)/20:5(5Z,8Z,11Z,14Z,17Z)/22:2(13Z,16Z)) (SMP23360); De Novo Triacylglycerol Biosynthesis TG(20:3(5Z,8Z,11Z)/20:5(5Z,8Z,11Z,14Z,17Z)/22:4(7Z,10Z,13Z,16Z)) (SMP23361); De Novo Triacylglycerol Biosynthesis TG(20:3(5Z,8Z,11Z)/20:5(5Z,8Z,11Z,14Z,17Z)/22:5(4Z,7Z,10Z,13Z,16Z)) (SMP23362); De Novo Triacylglycerol Biosynthesis TG(20:3(5Z,8Z,11Z)/20:5(5Z,8Z,11Z,14Z,17Z)/22:5(7Z,10Z,13Z,16Z,19Z)) (SMP23367); De Novo Triacylglycerol Biosynthesis TG(20:3(5Z,8Z,11Z)/20:5(5Z,8Z,11Z,14Z,17Z)/22:6(4Z,7Z,10Z,13Z,16Z,19Z)) (SMP23368); De Novo Triacylglycerol Biosynthesis TG(20:3(5Z,8Z,11Z)/20:5(5Z,8Z,11Z,14Z,17Z)/24:1(15Z)) (SMP23356); De Novo Triacylglycerol Biosynthesis TG(20:3(5Z,8Z,11Z)/22:0/18:2(9Z,12Z)) (SMP23072); De Novo Triacylglycerol Biosynthesis TG(20:3(5Z,8Z,11Z)/22:0/18:3(6Z,9Z,12Z)) (SMP23073); De Novo Triacylglycerol Biosynthesis TG(20:3(5Z,8Z,11Z)/22:0/18:3(9Z,12Z,15Z)) (SMP23078); De Novo Triacylglycerol Biosynthesis TG(20:3(5Z,8Z,11Z)/22:0/18:4(6Z,9Z,12Z,15Z)) (SMP23079); De Novo Triacylglycerol Biosynthesis TG(20:3(5Z,8Z,11Z)/22:0/20:2(11Z,14Z)) (SMP34926); De Novo Triacylglycerol Biosynthesis TG(20:3(5Z,8Z,11Z)/22:0/20:3(5Z,8Z,11Z)) (SMP23069); De Novo Triacylglycerol Biosynthesis TG(20:3(5Z,8Z,11Z)/22:0/20:3(8Z,11Z,14Z)) (SMP34927); De Novo Triacylglycerol Biosynthesis TG(20:3(5Z,8Z,11Z)/22:0/20:4(5Z,8Z,11Z,14Z)) (SMP23074); De Novo Triacylglycerol Biosynthesis TG(20:3(5Z,8Z,11Z)/22:0/20:4(8Z,11Z,14Z,17Z)) (SMP23080); De Novo Triacylglycerol Biosynthesis TG(20:3(5Z,8Z,11Z)/22:0/20:5(5Z,8Z,11Z,14Z,17Z)) (SMP23081); De Novo Triacylglycerol Biosynthesis TG(20:3(5Z,8Z,11Z)/22:0/22:1(13Z)) (SMP23070); De Novo Triacylglycerol Biosynthesis TG(20:3(5Z,8Z,11Z)/22:0/22:2(13Z,16Z)) (SMP23075); De Novo Triacylglycerol Biosynthesis TG(20:3(5Z,8Z,11Z)/22:0/22:4(7Z,10Z,13Z,16Z)) (SMP23076); De Novo Triacylglycerol Biosynthesis TG(20:3(5Z,8Z,11Z)/22:0/22:5(4Z,7Z,10Z,13Z,16Z)) (SMP23077); De Novo Triacylglycerol Biosynthesis TG(20:3(5Z,8Z,11Z)/22:0/22:5(7Z,10Z,13Z,16Z,19Z)) (SMP23082); De Novo Triacylglycerol Biosynthesis TG(20:3(5Z,8Z,11Z)/22:0/22:6(4Z,7Z,10Z,13Z,16Z,19Z)) (SMP23083); De Novo Triacylglycerol Biosynthesis TG(20:3(5Z,8Z,11Z)/22:0/24:1(15Z)) (SMP23071); De Novo Triacylglycerol Biosynthesis TG(20:3(5Z,8Z,11Z)/22:1(13Z)/18:2(9Z,12Z)) (SMP23192); De Novo Triacylglycerol Biosynthesis TG(20:3(5Z,8Z,11Z)/22:1(13Z)/18:3(6Z,9Z,12Z)) (SMP23193); De Novo Triacylglycerol Biosynthesis TG(20:3(5Z,8Z,11Z)/22:1(13Z)/18:3(9Z,12Z,15Z)) (SMP23198); De Novo Triacylglycerol Biosynthesis TG(20:3(5Z,8Z,11Z)/22:1(13Z)/18:4(6Z,9Z,12Z,15Z)) (SMP23199); De Novo Triacylglycerol Biosynthesis TG(20:3(5Z,8Z,11Z)/22:1(13Z)/20:2(11Z,14Z)) (SMP34928); De Novo Triacylglycerol Biosynthesis TG(20:3(5Z,8Z,11Z)/22:1(13Z)/20:3(5Z,8Z,11Z)) (SMP23189); De Novo Triacylglycerol Biosynthesis TG(20:3(5Z,8Z,11Z)/22:1(13Z)/20:3(8Z,11Z,14Z)) (SMP34929); De Novo Triacylglycerol Biosynthesis TG(20:3(5Z,8Z,11Z)/22:1(13Z)/20:4(5Z,8Z,11Z,14Z)) (SMP23194); De Novo Triacylglycerol Biosynthesis TG(20:3(5Z,8Z,11Z)/22:1(13Z)/20:4(8Z,11Z,14Z,17Z)) (SMP23200); De Novo Triacylglycerol Biosynthesis TG(20:3(5Z,8Z,11Z)/22:1(13Z)/20:5(5Z,8Z,11Z,14Z,17Z)) (SMP23201); De Novo Triacylglycerol Biosynthesis TG(20:3(5Z,8Z,11Z)/22:1(13Z)/22:1(13Z)) (SMP23190); De Novo Triacylglycerol Biosynthesis TG(20:3(5Z,8Z,11Z)/22:1(13Z)/22:2(13Z,16Z)) (SMP23195); De Novo Triacylglycerol Biosynthesis TG(20:3(5Z,8Z,11Z)/22:1(13Z)/22:4(7Z,10Z,13Z,16Z)) (SMP23196); De Novo Triacylglycerol Biosynthesis TG(20:3(5Z,8Z,11Z)/22:1(13Z)/22:5(4Z,7Z,10Z,13Z,16Z)) (SMP23197); De Novo Triacylglycerol Biosynthesis TG(20:3(5Z,8Z,11Z)/22:1(13Z)/22:5(7Z,10Z,13Z,16Z,19Z)) (SMP23202); De Novo Triacylglycerol Biosynthesis TG(20:3(5Z,8Z,11Z)/22:1(13Z)/22:6(4Z,7Z,10Z,13Z,16Z,19Z)) (SMP23203); De Novo Triacylglycerol Biosynthesis TG(20:3(5Z,8Z,11Z)/22:1(13Z)/24:1(15Z)) (SMP23191); De Novo Triacylglycerol Biosynthesis TG(20:3(5Z,8Z,11Z)/22:2(13Z,16Z)/18:2(9Z,12Z)) (SMP23267); De Novo Triacylglycerol Biosynthesis TG(20:3(5Z,8Z,11Z)/22:2(13Z,16Z)/18:3(6Z,9Z,12Z)) (SMP23268); De Novo Triacylglycerol Biosynthesis TG(20:3(5Z,8Z,11Z)/22:2(13Z,16Z)/18:3(9Z,12Z,15Z)) (SMP23273); De Novo Triacylglycerol Biosynthesis TG(20:3(5Z,8Z,11Z)/22:2(13Z,16Z)/18:4(6Z,9Z,12Z,15Z)) (SMP23274); De Novo Triacylglycerol Biosynthesis TG(20:3(5Z,8Z,11Z)/22:2(13Z,16Z)/20:2(11Z,14Z)) (SMP34930); De Novo Triacylglycerol Biosynthesis TG(20:3(5Z,8Z,11Z)/22:2(13Z,16Z)/20:3(5Z,8Z,11Z)) (SMP23264); De Novo Triacylglycerol Biosynthesis TG(20:3(5Z,8Z,11Z)/22:2(13Z,16Z)/20:3(8Z,11Z,14Z)) (SMP34931); De Novo Triacylglycerol Biosynthesis TG(20:3(5Z,8Z,11Z)/22:2(13Z,16Z)/20:4(5Z,8Z,11Z,14Z)) (SMP23269); De Novo Triacylglycerol Biosynthesis TG(20:3(5Z,8Z,11Z)/22:2(13Z,16Z)/20:4(8Z,11Z,14Z,17Z)) (SMP23275); De Novo Triacylglycerol Biosynthesis TG(20:3(5Z,8Z,11Z)/22:2(13Z,16Z)/20:5(5Z,8Z,11Z,14Z,17Z)) (SMP23276); De Novo Triacylglycerol Biosynthesis TG(20:3(5Z,8Z,11Z)/22:2(13Z,16Z)/22:1(13Z)) (SMP23265); De Novo Triacylglycerol Biosynthesis TG(20:3(5Z,8Z,11Z)/22:2(13Z,16Z)/22:2(13Z,16Z)) (SMP23270); De Novo Triacylglycerol Biosynthesis TG(20:3(5Z,8Z,11Z)/22:2(13Z,16Z)/22:4(7Z,10Z,13Z,16Z)) (SMP23271); De Novo Triacylglycerol Biosynthesis TG(20:3(5Z,8Z,11Z)/22:2(13Z,16Z)/22:5(4Z,7Z,10Z,13Z,16Z)) (SMP23272); De Novo Triacylglycerol Biosynthesis TG(20:3(5Z,8Z,11Z)/22:2(13Z,16Z)/22:5(7Z,10Z,13Z,16Z,19Z)) (SMP23277); De Novo Triacylglycerol Biosynthesis TG(20:3(5Z,8Z,11Z)/22:2(13Z,16Z)/22:6(4Z,7Z,10Z,13Z,16Z,19Z)) (SMP23278); De Novo Triacylglycerol Biosynthesis TG(20:3(5Z,8Z,11Z)/22:2(13Z,16Z)/24:1(15Z)) (SMP23266); De Novo Triacylglycerol Biosynthesis TG(20:3(5Z,8Z,11Z)/22:4(7Z,10Z,13Z,16Z)/18:2(9Z,12Z)) (SMP23282); De Novo Triacylglycerol Biosynthesis TG(20:3(5Z,8Z,11Z)/22:4(7Z,10Z,13Z,16Z)/18:3(6Z,9Z,12Z)) (SMP23283); De Novo Triacylglycerol Biosynthesis TG(20:3(5Z,8Z,11Z)/22:4(7Z,10Z,13Z,16Z)/18:3(9Z,12Z,15Z)) (SMP23288); De Novo Triacylglycerol Biosynthesis TG(20:3(5Z,8Z,11Z)/22:4(7Z,10Z,13Z,16Z)/18:4(6Z,9Z,12Z,15Z)) (SMP23289); De Novo Triacylglycerol Biosynthesis TG(20:3(5Z,8Z,11Z)/22:4(7Z,10Z,13Z,16Z)/20:2(11Z,14Z)) (SMP34932); De Novo Triacylglycerol Biosynthesis TG(20:3(5Z,8Z,11Z)/22:4(7Z,10Z,13Z,16Z)/20:3(5Z,8Z,11Z)) (SMP23279); De Novo Triacylglycerol Biosynthesis TG(20:3(5Z,8Z,11Z)/22:4(7Z,10Z,13Z,16Z)/20:3(8Z,11Z,14Z)) (SMP34933); De Novo Triacylglycerol Biosynthesis TG(20:3(5Z,8Z,11Z)/22:4(7Z,10Z,13Z,16Z)/20:4(5Z,8Z,11Z,14Z)) (SMP23284); De Novo Triacylglycerol Biosynthesis TG(20:3(5Z,8Z,11Z)/22:4(7Z,10Z,13Z,16Z)/20:4(8Z,11Z,14Z,17Z)) (SMP23290); De Novo Triacylglycerol Biosynthesis TG(20:3(5Z,8Z,11Z)/22:4(7Z,10Z,13Z,16Z)/20:5(5Z,8Z,11Z,14Z,17Z)) (SMP23291); De Novo Triacylglycerol Biosynthesis TG(20:3(5Z,8Z,11Z)/22:4(7Z,10Z,13Z,16Z)/22:1(13Z)) (SMP23280); De Novo Triacylglycerol Biosynthesis TG(20:3(5Z,8Z,11Z)/22:4(7Z,10Z,13Z,16Z)/22:2(13Z,16Z)) (SMP23285); De Novo Triacylglycerol Biosynthesis TG(20:3(5Z,8Z,11Z)/22:4(7Z,10Z,13Z,16Z)/22:4(7Z,10Z,13Z,16Z)) (SMP23286); De Novo Triacylglycerol Biosynthesis TG(20:3(5Z,8Z,11Z)/22:4(7Z,10Z,13Z,16Z)/22:5(4Z,7Z,10Z,13Z,16Z)) (SMP23287); De Novo Triacylglycerol Biosynthesis TG(20:3(5Z,8Z,11Z)/22:4(7Z,10Z,13Z,16Z)/22:5(7Z,10Z,13Z,16Z,19Z)) (SMP23292); De Novo Triacylglycerol Biosynthesis TG(20:3(5Z,8Z,11Z)/22:4(7Z,10Z,13Z,16Z)/22:6(4Z,7Z,10Z,13Z,16Z,19Z)) (SMP23293); De Novo Triacylglycerol Biosynthesis TG(20:3(5Z,8Z,11Z)/22:4(7Z,10Z,13Z,16Z)/24:1(15Z)) (SMP23281); De Novo Triacylglycerol Biosynthesis TG(20:3(5Z,8Z,11Z)/22:5(4Z,7Z,10Z,13Z,16Z)/18:2(9Z,12Z)) (SMP23297); De Novo Triacylglycerol Biosynthesis TG(20:3(5Z,8Z,11Z)/22:5(4Z,7Z,10Z,13Z,16Z)/18:3(6Z,9Z,12Z)) (SMP23298); De Novo Triacylglycerol Biosynthesis TG(20:3(5Z,8Z,11Z)/22:5(4Z,7Z,10Z,13Z,16Z)/18:3(9Z,12Z,15Z)) (SMP23303); De Novo Triacylglycerol Biosynthesis TG(20:3(5Z,8Z,11Z)/22:5(4Z,7Z,10Z,13Z,16Z)/18:4(6Z,9Z,12Z,15Z)) (SMP23304); De Novo Triacylglycerol Biosynthesis TG(20:3(5Z,8Z,11Z)/22:5(4Z,7Z,10Z,13Z,16Z)/20:2(11Z,14Z)) (SMP34934); De Novo Triacylglycerol Biosynthesis TG(20:3(5Z,8Z,11Z)/22:5(4Z,7Z,10Z,13Z,16Z)/20:3(5Z,8Z,11Z)) (SMP23294); De Novo Triacylglycerol Biosynthesis TG(20:3(5Z,8Z,11Z)/22:5(4Z,7Z,10Z,13Z,16Z)/20:3(8Z,11Z,14Z)) (SMP34935); De Novo Triacylglycerol Biosynthesis TG(20:3(5Z,8Z,11Z)/22:5(4Z,7Z,10Z,13Z,16Z)/20:4(5Z,8Z,11Z,14Z)) (SMP23299); De Novo Triacylglycerol Biosynthesis TG(20:3(5Z,8Z,11Z)/22:5(4Z,7Z,10Z,13Z,16Z)/20:4(8Z,11Z,14Z,17Z)) (SMP23305); De Novo Triacylglycerol Biosynthesis TG(20:3(5Z,8Z,11Z)/22:5(4Z,7Z,10Z,13Z,16Z)/20:5(5Z,8Z,11Z,14Z,17Z)) (SMP23306); De Novo Triacylglycerol Biosynthesis TG(20:3(5Z,8Z,11Z)/22:5(4Z,7Z,10Z,13Z,16Z)/22:1(13Z)) (SMP23295); De Novo Triacylglycerol Biosynthesis TG(20:3(5Z,8Z,11Z)/22:5(4Z,7Z,10Z,13Z,16Z)/22:2(13Z,16Z)) (SMP23300); De Novo Triacylglycerol Biosynthesis TG(20:3(5Z,8Z,11Z)/22:5(4Z,7Z,10Z,13Z,16Z)/22:4(7Z,10Z,13Z,16Z)) (SMP23301); De Novo Triacylglycerol Biosynthesis TG(20:3(5Z,8Z,11Z)/22:5(4Z,7Z,10Z,13Z,16Z)/22:5(4Z,7Z,10Z,13Z,16Z)) (SMP23302); De Novo Triacylglycerol Biosynthesis TG(20:3(5Z,8Z,11Z)/22:5(4Z,7Z,10Z,13Z,16Z)/22:5(7Z,10Z,13Z,16Z,19Z)) (SMP23307); De Novo Triacylglycerol Biosynthesis TG(20:3(5Z,8Z,11Z)/22:5(4Z,7Z,10Z,13Z,16Z)/22:6(4Z,7Z,10Z,13Z,16Z,19Z)) (SMP23308); De Novo Triacylglycerol Biosynthesis TG(20:3(5Z,8Z,11Z)/22:5(4Z,7Z,10Z,13Z,16Z)/24:1(15Z)) (SMP23296); De Novo Triacylglycerol Biosynthesis TG(20:3(5Z,8Z,11Z)/22:5(7Z,10Z,13Z,16Z,19Z)/18:2(9Z,12Z)) (SMP23372); De Novo Triacylglycerol Biosynthesis TG(20:3(5Z,8Z,11Z)/22:5(7Z,10Z,13Z,16Z,19Z)/18:3(6Z,9Z,12Z)) (SMP23373); De Novo Triacylglycerol Biosynthesis TG(20:3(5Z,8Z,11Z)/22:5(7Z,10Z,13Z,16Z,19Z)/18:3(9Z,12Z,15Z)) (SMP23378); De Novo Triacylglycerol Biosynthesis TG(20:3(5Z,8Z,11Z)/22:5(7Z,10Z,13Z,16Z,19Z)/18:4(6Z,9Z,12Z,15Z)) (SMP23379); De Novo Triacylglycerol Biosynthesis TG(20:3(5Z,8Z,11Z)/22:5(7Z,10Z,13Z,16Z,19Z)/20:2(11Z,14Z)) (SMP34936); De Novo Triacylglycerol Biosynthesis TG(20:3(5Z,8Z,11Z)/22:5(7Z,10Z,13Z,16Z,19Z)/20:3(5Z,8Z,11Z)) (SMP23369); De Novo Triacylglycerol Biosynthesis TG(20:3(5Z,8Z,11Z)/22:5(7Z,10Z,13Z,16Z,19Z)/20:3(8Z,11Z,14Z)) (SMP34937); De Novo Triacylglycerol Biosynthesis TG(20:3(5Z,8Z,11Z)/22:5(7Z,10Z,13Z,16Z,19Z)/20:4(5Z,8Z,11Z,14Z)) (SMP23374); De Novo Triacylglycerol Biosynthesis TG(20:3(5Z,8Z,11Z)/22:5(7Z,10Z,13Z,16Z,19Z)/20:4(8Z,11Z,14Z,17Z)) (SMP23380); De Novo Triacylglycerol Biosynthesis TG(20:3(5Z,8Z,11Z)/22:5(7Z,10Z,13Z,16Z,19Z)/20:5(5Z,8Z,11Z,14Z,17Z)) (SMP23381); De Novo Triacylglycerol Biosynthesis TG(20:3(5Z,8Z,11Z)/22:5(7Z,10Z,13Z,16Z,19Z)/22:1(13Z)) (SMP23370); De Novo Triacylglycerol Biosynthesis TG(20:3(5Z,8Z,11Z)/22:5(7Z,10Z,13Z,16Z,19Z)/22:2(13Z,16Z)) (SMP23375); De Novo Triacylglycerol Biosynthesis TG(20:3(5Z,8Z,11Z)/22:5(7Z,10Z,13Z,16Z,19Z)/22:4(7Z,10Z,13Z,16Z)) (SMP23376); De Novo Triacylglycerol Biosynthesis TG(20:3(5Z,8Z,11Z)/22:5(7Z,10Z,13Z,16Z,19Z)/22:5(4Z,7Z,10Z,13Z,16Z)) (SMP23377); De Novo Triacylglycerol Biosynthesis TG(20:3(5Z,8Z,11Z)/22:5(7Z,10Z,13Z,16Z,19Z)/22:5(7Z,10Z,13Z,16Z,19Z)) (SMP23382)